One subsystem of KBase model GCF_000063525.1, a genome-scale metabolic model of Synechococcus sp. RCC307: 18 reactions and 7 genes.
The model file names no subsystems; reactions are grouped by the subsystem or pathway that their identifiers have in BiGG, VMH, KEGG or MetaCyc, so a group may be only a fragment of its pathway.

1. phosphoenolpyruvate:D-arabinose-5-phosphate C-(1-carboxyvinyl)transferase (phosphate-hydrolysing, 2-carboxy-2-oxoethyl-forming), EC 2.5.1.55, 4.1.2.16
   H2O + Phosphoenolpyruvate + D-Arabinose5-phosphate => Phosphate + 3-Deoxy-D-manno-octulosonate8-phosphate  (cytosol)
   Genes: SYNRCC307_RS01335
   KEGG R03254

2. 3-Deoxy-D-manno-octulosonate-8-phosphate 8-phosphohydrolase, EC 3.1.3.45
   H2O + 3-Deoxy-D-manno-octulosonate8-phosphate => Phosphate + KDO  (cytosol)
   Genes: SYNRCC307_RS01340
   KEGG R03350

3. CTP:3-deoxy-D-manno-octulosonate cytidylyltransferase, EC 2.7.7.38
   CTP + KDO => PPi + H+ + CMP-KDO  (cytosol)
   Genes: SYNRCC307_RS01345
   KEGG R03351

4. CMP-3-deoxy-D-manno-oct-2-ulosonate:lipid IVA 3-deoxy-D-manno-oct-2-ulosonate transferase, EC 2.4.99.12
   CMP-KDO + Lipid IV(A) => CMP + H+ + KDO-lipid IV(A)  (cytosol)
   KEGG R04658

5. CMP-3-deoxy-D-manno-oct-2-ulosonate:(KDO)-lipid IVA 3-deoxy-D-manno-oct-2-ulosonate transferase, EC 2.4.99.13
   CMP-KDO + KDO-lipid IV(A) => CMP + H+ + kdo2-lipid iva  (cytosol)
   KEGG R06285

6. Endotoxin Synthesis (lauroyl transferase), EC 2.3.1.-, 2.3.1.241
   kdo2-lipid iva + Dodecanoyl-ACP => Lauroyl-KDO2-lipid IV(A) + ACP  (cytosol)
   KEGG R05146

7. Endotoxin Synthesis (myristoyl transferase), EC 2.3.1.-
   Lauroyl-KDO2-lipid IV(A) + Myristoyl-ACP => kdo2-lipid a + ACP  (cytosol)
   KEGG R05075

8. (R)-3-Hydroxytetradecanoly-[acyl-carrier-protein]:UDP-N-acetyl-glucosamine 3-O-(3-hydroxytetradecanoyl)transferase, EC 2.3.1.129
   UDP-N-acetylglucosamine + H+ + HMA => UDP-3-O-(beta-hydroxymyristoyl)-N-acetylglucosamine + ACP  (cytosol)
   Genes: SYNRCC307_RS08650
   KEGG R04567

9. UDP-3-O-[(3R)-3-hydroxymyristoyl]-N-acetylglucosamine amidohydrolase, EC 3.5.1.108
   H2O + UDP-3-O-(beta-hydroxymyristoyl)-N-acetylglucosamine <=> Acetate + UDP-3-O-(beta-hydroxymyristoyl)-D-glucosamine  (cytosol)
   Genes: SYNRCC307_RS08660
   KEGG R04587

10. (3R)-3-hydroxymyristoyl-[acyl-carrier protein]:UDP-3-O-[(3R)-3-hydroxymyristoyl]-alpha-D-glucosamine N-acetyltransferase, EC 2.3.1.191
   UDP-3-O-(beta-hydroxymyristoyl)-D-glucosamine + HMA => UDP-2,3-bis(3-hydroxytetradecanoyl)glucosamine + ACP  (cytosol)
   Genes: SYNRCC307_RS04820
   KEGG R04550

11. UDP-2,3-bis(3-hydroxytetradecanoyl)glucosamine:2,3-bis-(3-hydroxytetradecanoyl)-alpha-D-glucosaminyl-1-phosphate 2,3-bis(3-hydroxytetradecanoyl)-glucosaminyltransferase, EC 2.4.1.182
   UDP-2,3-bis(3-hydroxytetradecanoyl)glucosamine + Lipid X <=> UDP + Lipid A disaccharide  (cytosol)
   Genes: SYNRCC307_RS08645
   KEGG R04606

12. ATP:2,3,2',3'-tetrakis(3-hydroxytetradecanoyl)-D-glucosaminyl-beta-D-1,6-glucosaminyl-alpha-phosphate 4-O'-phosphotransferase, EC 2.7.1.130
   ATP + Lipid A disaccharide => ADP + H+ + Lipid IV(A)  (cytosol)
   KEGG R04657

13. UDP-2,3-bis[(3R)-3-hydroxymyristoyl]-alpha-D-glucosamine 2,3-bis[(3R)-3-hydroxymyristoyl]-beta-D-glucosaminyl 1-phosphate phosphohydrolase, EC 3.6.1.54
   H2O + UDP-2,3-bis(3-hydroxytetradecanoyl)glucosamine => 2 H+ + UMP + Lipid X  (cytosol)
   KEGG R04549

14. D-glycero-beta-D-manno-heptose-7-phosphate aldose-ketose-isomerase, EC 5.3.1.28
   Sedoheptulose7-phosphate => D-Glycero-D-manno-heptose7-phosphate  (cytosol)
   KEGG R09768

15. ATP:D-glycero-beta-D-manno-heptose 7-phosphate 1-phosphotransferase, EC 2.7.1.167
   ATP + D-Glycero-D-manno-heptose7-phosphate => ADP + H+ + D-Glycero-D-manno-heptose1-7-bisphosphate  (cytosol)
   KEGG R05646

16. D-glycero-beta-D-manno-heptose 1,7-bisphosphate 7-phosphohydrolase, EC 3.1.3.82
   H2O + D-Glycero-D-manno-heptose1-7-bisphosphate => Phosphate + D-Glycero-D-manno-heptose1-phosphate  (cytosol)
   KEGG R05647

17. ATP:D-glycero-beta-D-manno-heptose 1-phosphate adenylyltransferase, EC 2.7.7.70
   ATP + D-Glycero-D-manno-heptose1-phosphate => PPi + ADP-D-glycero-D-manno-heptose  (cytosol)
   KEGG R05644

18. ADP-D-glycero-D-manno-heptose 6-epimerase, EC 5.1.3.20
   ADP-D-glycero-D-manno-heptose => ADP-L-glycero-D-manno-heptose  (cytosol)
   KEGG R05176

Genes: SYNRCC307_RS01335, SYNRCC307_RS01340, SYNRCC307_RS08645, SYNRCC307_RS04820, SYNRCC307_RS08660, SYNRCC307_RS01345, SYNRCC307_RS08650

Subsystem: Lipopolysaccharide biosynthesis